Cardiolipin Biosynthesis CL(10:0/18:2(9Z,11Z)/i-21:0/i-22:0) (SMP0178853, PW180545)

Organism: Homo sapiens
Category: Metabolic

Description:
Cardiolipin (CL) is an important component of the inner mitochondrial membrane where it constitutes about 20% of the total lipid composition. It is essential for the optimal function of numerous enzymes that are involved in mitochondrial energy metabolism (Wikipedia). Cardiolipin biosynthesis occurs mainly in the mitochondria, but there also exists an alternative synthesis route for CDP-diacylglycerol that takes place in the endoplasmic reticulum. This second route may supplement this pathway. All membrane-localized enzymes are coloured dark green in the image. First, dihydroxyacetone phosphate (or glycerone phosphate) from glycolysis is used by the cytosolic enzyme glycerol-3-phosphate dehydrogenase [NAD(+)] to synthesize sn-glycerol 3-phosphate. Second, the mitochondrial outer membrane enzyme glycerol-3-phosphate acyltransferase esterifies an acyl-group to the sn-1 position of sn-glycerol 3-phosphate to form 1-acyl-sn-glycerol 3-phosphate (lysophosphatidic acid or LPA). Third, the enzyme 1-acyl-sn-glycerol-3-phosphate acyltransferase converts LPA into phosphatidic acid (PA or 1,2-diacyl-sn-glycerol 3-phosphate) by esterifying an acyl-group to the sn-2 position of the glycerol backbone. PA is then transferred to the inner mitochondrial membrane to continue cardiolipin synthesis. Fourth, magnesium-dependent phosphatidate cytidylyltransferase catalyzes the conversion of PA into CDP-diacylglycerol. Fifth, CDP-diacylglycerol--glycerol-3-phosphate 3-phosphatidyltransferase synthesizes phosphatidylglycerophosphate (PGP). Sixth, phosphatidylglycerophosphatase and protein-tyrosine phosphatase dephosphorylates PGP to form phosphatidylglycerol (PG). Last, cardiolipin synthase catalyzes the synthesis of cardiolipin by transferring a phosphatidyl group from a second CDP-diacylglycerol to PG. It requires a divalent metal cation cofactor.

Reactions among these elements:
1. Dihydroxyacetone phosphate + NADH => Glycerol 3-phosphate + NAD; enzyme: Glycerol-3-phosphate dehydrogenase [NAD(+)], cytoplasmic (GPD1)
2. Decanoyl-CoA + Glycerol 3-phosphate => Coenzyme A + LysoPA(10:0/0:0); enzyme: Glycerol-3-phosphate acyltransferase (GPAM), glycerol-3-phosphate acyltransferase

Proteins:
Glycerol-3-phosphate dehydrogenase [NAD(+)], cytoplasmic (GPD1, P21695); 1-Acyl-sn-glycerol-3-phosphate acyltransferase epsilon (AGPAT5, Q9NUQ2); Phosphatidate cytidylyltransferase 2 (CDS2, O95674); CDP-diacylglycerol--glycerol-3-phosphate 3-phosphatidyltransferase, mitochondrial (PGS1, Q32NB8); Phosphatidylglycerophosphatase and protein-tyrosine phosphatase 1 (PTPMT1, Q8WUK0); Cardiolipin synthase (CRLS1, Q9UJA2); Glycerol-3-phosphate acyltransferase

Genes in the diagram:
GPAM

Metabolites:
(9Z,11Z)-Octadecadienoyl-CoA; CDP-DG(i-21:0/i-22:0); Coenzyme A; Cytidine monophosphate; Cytidine triphosphate; Decanoyl-CoA; Dihydroxyacetone phosphate; Glycerol 3-phosphate; Hydrogen Ion; LysoPA(10:0/0:0); NAD; NADH; PG(16:0/16:0); Phosphate; Pyrophosphate; Water

References:
PMID 16678169, PMID 21173190, PMID 22409430, PMID 16460752, PMID 24549054, PMID 7772607, PMID 14702039, PMID 17974005